Putative Transporters in Escherichia coli str. K-12 substr. MG1655
Subsystem of E. coli pgi16h (JBEI/jqmm), a genome-scale metabolic model of Escherichia coli str. K-12 substr. MG1655. It holds 20 reactions and 20 genes.

1. Acetoacetate transport via proton symport
   Acetoacetate [extracellular space] + H [extracellular space] <=> Acetoacetate [cytosol] + H [cytosol]
   Genes: atoE

2. L alanine reversible transport via proton symport
   L Alanine [extracellular space] + H [extracellular space] <=> L Alanine [cytosol] + H [cytosol]
   Genes: yaaJ or cycA

3. Allantoin transport in via proton symport
   Allantoin [extracellular space] + H [extracellular space] <=> Allantoin [cytosol] + H [cytosol]
   Genes: allW

4. Arginine/ornithine antiporter
   Ornithine [cytosol] + L Arginine [extracellular space] <=> L Arginine [cytosol] + Ornithine [extracellular space]
   Genes: ydgI

5. Butyrate transport via proton symport, reversible
   Butyrate n C40 [extracellular space] + H [extracellular space] <=> Butyrate n C40 [cytosol] + H [cytosol]
   Genes: atoE

6. Choline transport via ABC system
   ATP [cytosol] + H2O [cytosol] + Choline [extracellular space] => ADP [cytosol] + Choline [cytosol] + H [cytosol] + Phosphate [cytosol]
   Genes: yehW and yehX and yehY and osmF

7. Cyanate transport via proton symport
   Cyanate CNO [extracellular space] + H [extracellular space] => Cyanate CNO [cytosol] + H [cytosol]
   Genes: cynX

8. D-galactarte transport via proton symport, reversible
   D Galactarate [extracellular space] + H [extracellular space] <=> D Galactarate [cytosol] + H [cytosol]
   Genes: garP

9. D-glucarate transport via proton symport, reversible
   D Glucarate [extracellular space] + H [extracellular space] <=> D Glucarate [cytosol] + H [cytosol]
   Genes: garP or gudP

10. 4-aminobutyrate/glutamate antiport
   4 Aminobutanoate [cytosol] + L Glutamate [extracellular space] <=> L Glutamate [cytosol] + 4 Aminobutanoate [extracellular space]
   Genes: gadC

11. Glycine betaine transport via ABC system
   ATP [cytosol] + H2O [cytosol] + Glycine betaine [extracellular space] => ADP [cytosol] + Glycine betaine [cytosol] + H [cytosol] + Phosphate [cytosol]
   Genes: yehW and yehX and yehY and osmF

12. Glycine betaine transport via proton symport, reversible
   Glycine betaine [extracellular space] + H [extracellular space] <=> Glycine betaine [cytosol] + H [cytosol]
   Genes: yeaV

13. GUAt2
   Guanine [extracellular space] + H [extracellular space] => Guanine [cytosol] + H [cytosol]
   Genes: xanP

14. 3-hydroxycinnamic acid transport via proton symport, reversible
   3 hydroxycinnamic acid [extracellular space] + H [extracellular space] <=> 3 hydroxycinnamic acid [cytosol] + H [cytosol]
   Genes: mhpT

15. 3-(3-hydroxyphenyl)propionate transport via proton symport, reversible
   3 3 hydroxy phenyl propionate [extracellular space] + H [extracellular space] <=> 3 3 hydroxy phenyl propionate [cytosol] + H [cytosol]
   Genes: mhpT

16. 3-phenylpropionate transport via proton symport, reversible
   H [extracellular space] + Phenylpropanoate [extracellular space] <=> H [cytosol] + Phenylpropanoate [cytosol]
   Genes: hcaT

17. URAt2r
   H [extracellular space] + Uracil [extracellular space] <=> H [cytosol] + Uracil [cytosol]
   Genes: rutG

18. Xanthine transport in via proton symport
   H [extracellular space] + Xanthine [extracellular space] => H [cytosol] + Xanthine [cytosol]
   Genes: xanP

19. Succinate transport via ABC system
   ATP [cytosol] + H2O [cytosol] + Succinate [extracellular space] => ADP [cytosol] + H [cytosol] + Phosphate [cytosol] + Succinate [cytosol]
   Genes: yiaO

20. Tartrate/succinate antiporter
   Succinate [cytosol] + L tartrate [extracellular space] <=> L tartrate [cytosol] + Succinate [extracellular space]
   Genes: ttdT

Genes: atoE, yaaJ, cycA, allW, ydgI, yehW, yehX, yehY, osmF, cynX, garP, gudP, gadC, yeaV, xanP, mhpT, hcaT, yiaO, ttdT, rutG